One subsystem of AGORA2 Escherichia coli O157 H7 str EC4191, a genome-scale metabolic model of Escherichia coli O157 H7 str EC4191, version 2.01: 190 reactions and 31 genes (part 2 of 2).

98. anteisoheptadecanoyl-CDPdiacylglycerolsn-glycerol-3-phosphate 3-phosphatidyltransferase, EC 2.7.8.5
   CDP-1,2-dianteisoheptadecanoylglycerol (14-methyl-hexadecanoyl, anteiso-C17) + Glycerol 3-phosphate -> CMP + H+ + Phosphatidylglycerophosphate (14-methyl-hexadecanoyl, anteiso-C17)  (cytosol)
   Genes: EC4191_RS0101305 or EC4191_RS0100010
   MetaNetX MNXR28717

99. anteisoheptadecanoyl-Phosphatidylglycerophosphate phosphohydrolase, EC 3.1.3.27
   H2O + Phosphatidylglycerophosphate (14-methyl-hexadecanoyl, anteiso-C17) -> Phosphatidylglycerol (14-methyl-hexadecanoyl, anteiso-C17) + phosphate  (cytosol)
   Genes: EC4191_RS0108235 or EC4191_RS0100860
   MetaNetX MNXR28723

100. anteisoheptadecanoyl-CDPdiacylglycerol-serine O-phosphatidyltransferase, EC 2.7.8.8
   CDP-1,2-dianteisoheptadecanoylglycerol (14-methyl-hexadecanoyl, anteiso-C17) + L-serine -> CMP + H+ + Phosphatidylserine (14-methyl-hexadecanoyl, anteiso-C17)  (cytosol)
   Genes: EC4191_RS0122770
   MetaNetX MNXR28684

101. anteisoheptadecanoyl-phosphatidylserine decarboxylase, EC 4.1.1.65
   H+ + Phosphatidylserine (14-methyl-hexadecanoyl, anteiso-C17) -> CO2 + Phosphatidylethanolamine (14-methyl-hexadecanoyl, anteiso-C17)  (cytosol)
   Genes: EC4191_RS0115815
   MetaNetX MNXR28690

102. isotetradecanoyl-glycerol-3-phosphate O-acyltransferase, EC 2.3.1.15
   Glycerol 3-phosphate + H+ + fa1coa,Iso-C14:0 CoA Isotetradecanoyl-CoA -> 1-isotetradecanoyl-sn-glycerol 3-phosphate (12-methyl-tridecanoyl, iso-C14) + CoA  (cytosol)
   Genes: EC4191_RS0113320 or (EC4191_RS0104260 and EC4191_RS0117990)
   MetaNetX MNXR28664

103. isotetradecanoyl-1-acylglycerol-3-phosphate O-acyltransferase, EC 2.3.1.51
   1-isotetradecanoyl-sn-glycerol 3-phosphate (12-methyl-tridecanoyl, iso-C14) + fa1coa,Iso-C14:0 CoA Isotetradecanoyl-CoA -> CoA + H+ + 1,2-diisotetradecanoyl-sn-glycerol 3-phosphate (12-methyl-tridecanoyl, iso-C14)  (cytosol)
   Genes: EC4191_RS0104070
   MetaNetX MNXR28673

104. isotetradecanoyl-phosphatidate cytidylyltransferase, EC 2.7.7.41
   CTP + H+ + 1,2-diisotetradecanoyl-sn-glycerol 3-phosphate (12-methyl-tridecanoyl, iso-C14) -> CDP-1,2-diisotetradecanoylglycerol (12-methyl-tridecanoyl, iso-C14) + Diphosphate  (cytosol)
   Genes: EC4191_RS0101310 or EC4191_RS0111400
   MetaNetX MNXR80503

105. isotetradecanoyl-CDPdiacylglycerolsn-glycerol-3-phosphate 3-phosphatidyltransferase, EC 2.7.8.5
   CDP-1,2-diisotetradecanoylglycerol (12-methyl-tridecanoyl, iso-C14) + Glycerol 3-phosphate -> CMP + H+ + Phosphatidylglycerophosphate (12-methyltridecanoyl, iso-C14)  (cytosol)
   Genes: EC4191_RS0100010 or EC4191_RS0101305
   MetaNetX MNXR28718

106. isotetradecanoyl-Phosphatidylglycerophosphate phosphohydrolase, EC 3.1.3.27
   H2O + Phosphatidylglycerophosphate (12-methyltridecanoyl, iso-C14) -> Phosphatidylglycerol (12-methyltridecanoyl, iso-C14) + phosphate  (cytosol)
   Genes: EC4191_RS0108235 or EC4191_RS0100860
   MetaNetX MNXR28724

107. isotetradecanoyl-CDPdiacylglycerol-serine O-phosphatidyltransferase, EC 2.7.8.8
   CDP-1,2-diisotetradecanoylglycerol (12-methyl-tridecanoyl, iso-C14) + L-serine -> CMP + H+ + Phosphatidylserine (12-methyl-tridecanoyl, iso-C14)  (cytosol)
   Genes: EC4191_RS0122770
   MetaNetX MNXR28685

108. isotetradecanoyl-phosphatidylserine decarboxylase, EC 4.1.1.65
   H+ + Phosphatidylserine (12-methyl-tridecanoyl, iso-C14) -> CO2 + Phosphatidylethanolamine (12-methyl-tridecanoyl, iso-C14)  (cytosol)
   Genes: EC4191_RS0115815
   MetaNetX MNXR28691

109. isopentadecanoyl-glycerol-3-phosphate O-acyltransferase, EC 2.3.1.15
   Glycerol 3-phosphate + H+ + fa3coa,Iso-C15:0 CoA Isopentadecanoyl-CoA -> 1-isopentadecanoyl-sn-glycerol 3-phosphate (13-methyl-tetradecanoyl, iso-C15) + CoA  (cytosol)
   Genes: EC4191_RS0113320 or (EC4191_RS0117990 and EC4191_RS0104260)
   MetaNetX MNXR28665

110. isopentadecanoyl-1-acylglycerol-3-phosphate O-acyltransferase, EC 2.3.1.51
   1-isopentadecanoyl-sn-glycerol 3-phosphate (13-methyl-tetradecanoyl, iso-C15) + fa3coa,Iso-C15:0 CoA Isopentadecanoyl-CoA -> CoA + H+ + 1,2-diisopentadecanoyl-sn-glycerol 3-phosphate (13-methyl-tetradecanoyl, iso-C15)  (cytosol)
   Genes: EC4191_RS0104070
   MetaNetX MNXR28674

111. isopentadecanoyl-phosphatidate cytidylyltransferase, EC 2.7.7.41
   CTP + H+ + 1,2-diisopentadecanoyl-sn-glycerol 3-phosphate (13-methyl-tetradecanoyl, iso-C15) -> CDP-1,2-diisopentadecanoylglycerol (13-methyl-tetradecanoyl, iso-C15) + Diphosphate  (cytosol)
   Genes: EC4191_RS0101310 or EC4191_RS0111400
   MetaNetX MNXR80504

112. isopentadecanoyl-CDPdiacylglycerolsn-glycerol-3-phosphate 3-phosphatidyltransferase, EC 2.7.8.5
   CDP-1,2-diisopentadecanoylglycerol (13-methyl-tetradecanoyl, iso-C15) + Glycerol 3-phosphate -> CMP + H+ + Phosphatidylglycerophosphate (13-methyltetradecanoyl, iso-C15)  (cytosol)
   Genes: EC4191_RS0100010 or EC4191_RS0101305
   MetaNetX MNXR28719

113. isopentadecanoyl-Phosphatidylglycerophosphate phosphohydrolase, EC 3.1.3.27
   H2O + Phosphatidylglycerophosphate (13-methyltetradecanoyl, iso-C15) -> Phosphatidylglycerol (13-methyltetradecanoyl, iso-C15) + phosphate  (cytosol)
   Genes: EC4191_RS0108235 or EC4191_RS0100860
   MetaNetX MNXR28725

114. isopentadecanoyl-CDPdiacylglycerol-serine O-phosphatidyltransferase, EC 2.7.8.8
   CDP-1,2-diisopentadecanoylglycerol (13-methyl-tetradecanoyl, iso-C15) + L-serine -> CMP + H+ + Phosphatidylserine (13-methyl-tetradecanoyl, iso-C15)  (cytosol)
   Genes: EC4191_RS0122770
   MetaNetX MNXR28686

115. isopentadecanoyl-phosphatidylserine decarboxylase, EC 4.1.1.65
   H+ + Phosphatidylserine (13-methyl-tetradecanoyl, iso-C15) -> CO2 + Phosphatidylethanolamine (13-methyl-tetradecanoyl, iso-C15)  (cytosol)
   Genes: EC4191_RS0115815
   MetaNetX MNXR28692

116. isohexadecanoyl-glycerol-3-phosphate O-acyltransferase, EC 2.3.1.15
   Glycerol 3-phosphate + H+ + fa6coa,Iso-C16:0 CoA Isohexadecanoyl-CoA -> 1-isohexadecanoyl-sn-glycerol 3-phosphate (14-methyl-pentadecanoyl, iso-C16) + CoA  (cytosol)
   Genes: EC4191_RS0113320 or (EC4191_RS0117990 and EC4191_RS0104260)
   MetaNetX MNXR28667

117. isohexadecanoyl-1-acylglycerol-3-phosphate O-acyltransferase, EC 2.3.1.51
   1-isohexadecanoyl-sn-glycerol 3-phosphate (14-methyl-pentadecanoyl, iso-C16) + fa6coa,Iso-C16:0 CoA Isohexadecanoyl-CoA -> CoA + H+ + 1,2-diisohexadecanoyl-sn-glycerol 3-phosphate (14-methyl-pentadecanoyl, iso-C16)  (cytosol)
   Genes: EC4191_RS0104070
   MetaNetX MNXR28676

118. isohexadecanoyl-phosphatidate cytidylyltransferase, EC 2.7.7.41
   CTP + H+ + 1,2-diisohexadecanoyl-sn-glycerol 3-phosphate (14-methyl-pentadecanoyl, iso-C16) -> CDP-1,2-diisohexadecanoylglycerol (14-methyl-pentadecanoyl, iso-C16) + Diphosphate  (cytosol)
   Genes: EC4191_RS0111400 or EC4191_RS0101310
   MetaNetX MNXR80506

119. isohexadecanoyl-CDPdiacylglycerolsn-glycerol-3-phosphate 3-phosphatidyltransferase, EC 2.7.8.5
   CDP-1,2-diisohexadecanoylglycerol (14-methyl-pentadecanoyl, iso-C16) + Glycerol 3-phosphate -> CMP + H+ + Phosphatidylglycerophosphate (14-methylpentadecanoyl, iso-C16)  (cytosol)
   Genes: EC4191_RS0100010 or EC4191_RS0101305
   MetaNetX MNXR28721

120. isohexadecanoyl-Phosphatidylglycerophosphate phosphohydrolase, EC 3.1.3.27
   H2O + Phosphatidylglycerophosphate (14-methylpentadecanoyl, iso-C16) -> Phosphatidylglycerol (14-methylpentadecanoyl, iso-C16) + phosphate  (cytosol)
   Genes: EC4191_RS0108235 or EC4191_RS0100860
   MetaNetX MNXR28727

121. isohexadecanoyl-CDPdiacylglycerol-serine O-phosphatidyltransferase, EC 2.7.8.8
   CDP-1,2-diisohexadecanoylglycerol (14-methyl-pentadecanoyl, iso-C16) + L-serine -> CMP + H+ + Phosphatidylserine (14-methyl-pentadecanoyl, iso-C16)  (cytosol)
   Genes: EC4191_RS0122770
   MetaNetX MNXR28688

122. isohexadecanoyl-phosphatidylserine decarboxylase, EC 4.1.1.65
   H+ + Phosphatidylserine (14-methyl-pentadecanoyl, iso-C16) -> CO2 + Phosphatidylethanolamine (14-methyl-pentadecanoyl, iso-C16)  (cytosol)
   Genes: EC4191_RS0115815
   MetaNetX MNXR28694

123. isoheptadecanoyl-glycerol-3-phosphate O-acyltransferase, EC 2.3.1.15
   Glycerol 3-phosphate + fa11coa, Iso-C17:0 CoA Isoheptadecanoyl-CoA -> 1-isoheptadecanoyl-sn-glycerol 3-phosphate (15-methyl-hexadecanoyl, iso-C17) + CoA  (cytosol)
   Genes: EC4191_RS0113320 or (EC4191_RS0117990 and EC4191_RS0104260)
   MetaNetX MNXR28662

124. isoheptadecanoyl-1-acylglycerol-3-phosphate O-acyltransferase, EC 2.3.1.51
   1-isoheptadecanoyl-sn-glycerol 3-phosphate (15-methyl-hexadecanoyl, iso-C17) + fa11coa, Iso-C17:0 CoA Isoheptadecanoyl-CoA -> CoA + 1,2-diisoheptadecanoyl-sn-glycerol 3-phosphate (15-methyl-hexadecanoyl, iso-C17)  (cytosol)
   Genes: EC4191_RS0104070
   MetaNetX MNXR28672

125. isoheptadecanoyl-phosphatidate cytidylyltransferase, EC 2.7.7.41
   CTP + H+ + 1,2-diisoheptadecanoyl-sn-glycerol 3-phosphate (15-methyl-hexadecanoyl, iso-C17) -> CDP-1,2-diisoheptadecanoylglycerol (15-methyl-hexadecanoyl, iso-C17) + Diphosphate  (cytosol)
   Genes: EC4191_RS0101310 or EC4191_RS0111400
   MetaNetX MNXR80501

126. isoheptadecanoyl-CDPdiacylglycerolsn-glycerol-3-phosphate 3-phosphatidyltransferase, EC 2.7.8.5
   CDP-1,2-diisoheptadecanoylglycerol (15-methyl-hexadecanoyl, iso-C17) + Glycerol 3-phosphate -> CMP + H+ + Phosphatidylglycerophosphate (15-methyl-hexadecanoyl, iso-C17)  (cytosol)
   Genes: EC4191_RS0101305 or EC4191_RS0100010
   MetaNetX MNXR28716

127. isoheptadecanoyl-Phosphatidylglycerophosphate phosphohydrolase, EC 3.1.3.27
   H2O + Phosphatidylglycerophosphate (15-methyl-hexadecanoyl, iso-C17) -> Phosphatidylglycerol (15-methyl-hexadecanoyl, iso-C17) + phosphate  (cytosol)
   Genes: EC4191_RS0108235 or EC4191_RS0100860
   MetaNetX MNXR28722

128. isoheptadecanoyl-CDPdiacylglycerol-serine O-phosphatidyltransferase, EC 2.7.8.8
   CDP-1,2-diisoheptadecanoylglycerol (15-methyl-hexadecanoyl, iso-C17) + L-serine -> CMP + H+ + Phosphatidylserine (15-methyl-hexadecanoyl, iso-C17)  (cytosol)
   Genes: EC4191_RS0122770
   MetaNetX MNXR28683

129. isoheptadecanoyl-phosphatidylserine decarboxylase, EC 4.1.1.65
   H+ + Phosphatidylserine (15-methyl-hexadecanoyl, iso-C17) -> CO2 + Phosphatidylethanolamine (15-methyl-hexadecanoyl, iso-C17)  (cytosol)
   Genes: EC4191_RS0115815
   MetaNetX MNXR28689

130. Glycerol-3-Phosphate Dehydrogenase (NAD), EC 1.1.1.94
   Glycerol 3-phosphate + NAD+ <-> Dihydroxyacetone phosphate + H+ + NADH  (cytosol)
   Genes: EC4191_RS0111045
   MetaNetX MNXR2438

131. Alkaline Phosphatase, EC 3.1.3.1
   Dihydroxyacetone phosphate + H2O -> glycerone + phosphate  (cytosol)
   Genes: EC4191_RS0108045
   MetaNetX MNXR662

132. glycerol-3-phosphate dehydrogenase (NADP), EC 1.1.1.94
   Glycerol 3-phosphate + NADP+ -> Dihydroxyacetone phosphate + H+ + NADPH  (cytosol)
   Genes: EC4191_RS0111045
   Rhea 11099; KEGG R00844; MetaNetX MNXR99877

133. glycerol-3-phosphate dehydrogenase (ubiquinone-8), EC 1.1.99.5
   Glycerol 3-phosphate + Ubiquinone-8 -> Dihydroxyacetone phosphate + Ubiquinol-8  (cytosol)
   Genes: EC4191_RS0125285 or (EC4191_RS0119200 and EC4191_RS0119205)
   MetaNetX MNXR69074

134. glycerol-3-phosphate dehydrogenase (menaquinone-8), EC 1.1.99.5
   Glycerol 3-phosphate + Menaquinone 8 -> Dihydroxyacetone phosphate + Menaquinol 8  (cytosol)
   Genes: EC4191_RS0125285 or (EC4191_RS0119205 and EC4191_RS0119200)
   MetaNetX MNXR26706

135. glycerol-3-phosphate dehydrogenase (demethylmenaquinone-8), EC 1.1.99.5
   2-Demethylmenaquinone 8 + Glycerol 3-phosphate -> 2-Demethylmenaquinol 8 + Dihydroxyacetone phosphate  (cytosol)
   Genes: EC4191_RS0125285 or (EC4191_RS0119205 and EC4191_RS0119200)
   MetaNetX MNXR69075

136. glycerol 3 phosphate dehydrogenase FAD irreversible
   FAD + Glycerol 3-phosphate -> Dihydroxyacetone phosphate + FADH2  (cytosol)
   Genes: EC4191_RS0119205 or EC4191_RS0125285 or EC4191_RS0119200

137. Phosphatidylserine syntase (n-C14:0), EC 2.7.8.8
   CDP-1,2-ditetradecanoylglycerol + L-serine -> CMP + H+ + phosphatidylserine (ditetradecanoyl, n-C14:0)  (cytosol)
   Genes: EC4191_RS0122770
   MetaNetX MNXR69813

138. Phosphatidylserine decarboxylase (n-C14:0), EC 4.1.1.65
   H+ + phosphatidylserine (ditetradecanoyl, n-C14:0) -> CO2 + phosphatidylethanolamine (ditetradecanoyl, n-C14:0)  (cytosol)
   Genes: EC4191_RS0115815
   MetaNetX MNXR69802

139. 6-carboxyhexanoate-CoA ligase, EC 6.2.1.14
   ATP + CoA + Pimelate -> AMP + Pimeloyl-CoA + Diphosphate  (cytosol)
   MetaNetX MNXR1141

140. diacylglycerol kinase (n-C12:0), EC 2.7.1.107
   1,2-Diacyl-sn-glycerol (didodecanoyl, n-C12:0) + ATP -> ADP + H+ + 1,2-didodecanoyl-sn-glycerol 3-phosphate  (cytosol)
   Genes: EC4191_RS0108835 or EC4191_RS0113315
   MetaNetX MNXR94179

141. diacylglycerol kinase (n-C14:0), EC 2.7.1.107
   1,2-Diacyl-sn-glycerol (ditetradecanoyl, n-C14:0) + ATP -> ADP + H+ + 1,2-ditetradecanoyl-sn-glycerol 3-phosphate  (cytosol)
   Genes: EC4191_RS0108835 or EC4191_RS0113315
   MetaNetX MNXR94180

142. diacylglycerol kinase (n-C14:1), EC 2.7.1.107
   1,2-Diacyl-sn-glycerol (ditetradec-7-enoyl, n-C14:1) + ATP -> ADP + H+ + 1,2-ditetradec-7-enoyl-sn-glycerol 3-phosphate  (cytosol)
   Genes: EC4191_RS0108835 or EC4191_RS0113315
   MetaNetX MNXR94181

143. diacylglycerol kinase (n-C16:0), EC 2.7.1.107
   1,2-Diacyl-sn-glycerol (dihexadecanoyl, n-C16:0) + ATP -> ADP + H+ + 1,2-dihexadecanoyl-sn-glycerol 3-phosphate  (cytosol)
   Genes: EC4191_RS0108835 or EC4191_RS0113315
   MetaNetX MNXR82117

144. diacylglycerol kinase (n-C16:1), EC 2.7.1.107
   1,2-Diacyl-sn-glycerol (dihexadec-9-enoyl, n-C16:1) + ATP -> ADP + H+ + 1,2-dihexadec-9-enoyl-sn-glycerol 3-phosphate  (cytosol)
   Genes: EC4191_RS0113315 or EC4191_RS0108835
   MetaNetX MNXR94182

145. diacylglycerol kinase (n-C18:0), EC 2.7.1.107
   1,2-Diacyl-sn-glycerol (dioctadecanoyl, n-C18:0) + ATP -> ADP + H+ + 1,2-dioctadecanoyl-sn-glycerol 3-phosphate  (cytosol)
   Genes: EC4191_RS0108835 or EC4191_RS0113315
   MetaNetX MNXR94183

146. diacylglycerol kinase (n-C18:1), EC 2.7.1.107
   1,2-Diacyl-sn-glycerol (dioctadec-11-enoyl, n-C18:1) + ATP -> ADP + H+ + 1,2-dioctadec-11-enoyl-sn-glycerol 3-phosphate  (cytosol)
   Genes: EC4191_RS0108835 or EC4191_RS0113315
   MetaNetX MNXR94184

147. Glycerophosphodiester Phosphodiesterase (Glycerophosphocholine), EC 3.1.4.2, 3.1.4.46
   sn-Glycero-3-phosphocholine + H2O -> Choline + Glycerol 3-phosphate + H+  (cytosol)
   Genes: EC4191_RS0125415 or EC4191_RS0119190
   Rhea 16064; KEGG R01030; MetaNetX MNXR100410

148. anteisoheptadecanoyl-Diacylglycerol kinase, EC 2.7.1.107
   1,2-Dianteisoheptadecanoyl-sn-glycerol + ATP -> ADP + H+ + 1,2-dianteisoheptadecanoyl-sn-glycerol 3-phosphate (14-methyl-hexadecanoyl, anteiso-C17)  (cytosol)
   Genes: EC4191_RS0113315 or EC4191_RS0108835
   MetaNetX MNXR28711

149. anteisopentadecanoyl-Diacylglycerol kinase, EC 2.7.1.107
   1,2-Dianteisopentadecanoyl-sn-glycerol + ATP -> ADP + H+ + 1,2-dianteisopentadecanoyl-sn-glycerol 3-phosphate (12-methyl-tetradecanoyl, anteiso-C15)  (cytosol)
   Genes: EC4191_RS0108835 or EC4191_RS0113315
   MetaNetX MNXR28714

150. isoheptadecanoyl-Diacylglycerol kinase, EC 2.7.1.107
   1,2-Diisoheptadecanoyl-sn-glycerol + ATP -> ADP + H+ + 1,2-diisoheptadecanoyl-sn-glycerol 3-phosphate (15-methyl-hexadecanoyl, iso-C17)  (cytosol)
   Genes: EC4191_RS0113315 or EC4191_RS0108835
   MetaNetX MNXR28710

151. isohexadecanoyl-Diacylglycerol kinase, EC 2.7.1.107
   1,2-Diisohexadecanoyl-sn-glycerol + ATP -> ADP + H+ + 1,2-diisohexadecanoyl-sn-glycerol 3-phosphate (14-methyl-pentadecanoyl, iso-C16)  (cytosol)
   Genes: EC4191_RS0113315 or EC4191_RS0108835
   MetaNetX MNXR28715

152. isopentadecanoyl-Diacylglycerol kinase, EC 2.7.1.107
   1,2-Diisopentadecanoyl-sn-glycerol + ATP -> ADP + H+ + 1,2-diisopentadecanoyl-sn-glycerol 3-phosphate (13-methyl-tetradecanoyl, iso-C15)  (cytosol)
   Genes: EC4191_RS0108835 or EC4191_RS0113315
   MetaNetX MNXR28713

153. isotetradecanoyl-Diacylglycerol kinase, EC 2.7.1.107
   1,2-Diisotetradecanoyl-sn-glycerol + ATP -> ADP + H+ + 1,2-diisotetradecanoyl-sn-glycerol 3-phosphate (12-methyl-tridecanoyl, iso-C14)  (cytosol)
   Genes: EC4191_RS0113315 or EC4191_RS0108835
   MetaNetX MNXR28712

154. Lysophospholipase L1 (2-acylglycerophosphoethanolamine, n-C12:0), EC 3.1.1.5
   1-Acyl-sn-glycero-3-phosphoethanolamine (n-C12:0) + H2O -> laurate + sn-Glycero-3-phosphoethanolamine + H+  (cytosol)
   Genes: EC4191_RS0119720
   MetaNetX MNXR94194

155. Glycerophosphodiester phosphodiesterase (Glycerophosphoethanolamine), EC 3.1.4.46
   sn-Glycero-3-phosphoethanolamine + H2O -> Ethanolamine + Glycerol 3-phosphate + H+  (cytosol)
   Genes: EC4191_RS0125415 or EC4191_RS0119190
   MetaNetX MNXR2803

156. Lysophospholipase L1 (2-acylglycerophosphoethanolamine, n-C14:0), EC 3.1.1.5
   1-Acyl-sn-glycero-3-phosphoethanolamine (n-C14:0) + H2O -> sn-Glycero-3-phosphoethanolamine + H+ + tetradecanoate (n-C14:0)  (cytosol)
   Genes: EC4191_RS0119720
   MetaNetX MNXR3277

157. Lysophospholipase L1 (2-acylglycerophosphoethanolamine, n-C14:1), EC 3.1.1.5
   1-Acyl-sn-glycero-3-phosphoethanolamine (n-C14:1) + H2O -> sn-Glycero-3-phosphoethanolamine + H+ + tetradecenoate (n-C14:1)  (cytosol)
   Genes: EC4191_RS0119720
   MetaNetX MNXR94195

158. Lysophospholipase L1 (2-acylglycerophosphoethanolamine, n-C16:0), EC 3.1.1.5
   1-Acyl-sn-glycero-3-phosphoethanolamine (n-C16:0) + H2O -> sn-Glycero-3-phosphoethanolamine + H+ + Hexadecanoate (n-C16:0)  (cytosol)
   Genes: EC4191_RS0119720
   MetaNetX MNXR3279

159. Lysophospholipase L1 (2-acylglycerophosphoethanolamine, n-C16:1), EC 3.1.1.5
   1-Acyl-sn-glycero-3-phosphoethanolamine (n-C16:1) + H2O -> sn-Glycero-3-phosphoethanolamine + H+ + Hexadecenoate (n-C16:1)  (cytosol)
   Genes: EC4191_RS0119720
   MetaNetX MNXR94196

160. Lysophospholipase L1 (2-acylglycerophosphoethanolamine, n-C18:0), EC 3.1.1.5
   1-Acyl-sn-glycero-3-phosphoethanolamine (n-C18:0) + H2O -> sn-Glycero-3-phosphoethanolamine + H+ + octadecanoate (n-C18:0)  (cytosol)
   Genes: EC4191_RS0119720
   MetaNetX MNXR80382

161. Lysophospholipase L1 (2-acylglycerophosphoethanolamine, n-C18:1), EC 3.1.1.5
   1-Acyl-sn-glycero-3-phosphoethanolamine (n-C18:1) + H2O -> sn-Glycero-3-phosphoethanolamine + H+ + octadecenoate (n-C18:1)  (cytosol)
   Genes: EC4191_RS0119720
   MetaNetX MNXR80383

162. Lysophospholipase L1 (2-acylglycerophosphoglycerol, n-C12:0), EC 3.1.1.5
   1-Acyl-sn-glycero-3-phosphoglycerol (n-C12:0) + H2O -> laurate + Glycerophosphoglycerol + H+  (cytosol)
   Genes: EC4191_RS0119720
   MetaNetX MNXR94197

163. Glycerophosphodiester phosphodiesterase (Glycerophosphoglycerol), EC 3.1.4.46
   Glycerophosphoglycerol + H2O -> Glycerol 3-phosphate + Glycerol + H+  (cytosol)
   Genes: EC4191_RS0125415 or EC4191_RS0119190
   MetaNetX MNXR69183

164. Lysophospholipase L1 (2-acylglycerophosphoglycerol, n-C14:0), EC 3.1.1.5
   1-Acyl-sn-glycero-3-phosphoglycerol (n-C14:0) + H2O -> Glycerophosphoglycerol + H+ + tetradecanoate (n-C14:0)  (cytosol)
   Genes: EC4191_RS0119720
   MetaNetX MNXR94198

165. Lysophospholipase L1 (2-acylglycerophosphoglycerol, n-C14:1), EC 3.1.1.5
   1-Acyl-sn-glycero-3-phosphoglycerol (n-C14:1) + H2O -> Glycerophosphoglycerol + H+ + tetradecenoate (n-C14:1)  (cytosol)
   Genes: EC4191_RS0119720
   MetaNetX MNXR94199

166. Lysophospholipase L1 (2-acylglycerophosphoglycerol, n-C16:0), EC 3.1.1.5
   1-Acyl-sn-glycero-3-phosphoglycerol (n-C16:0) + H2O -> Glycerophosphoglycerol + H+ + Hexadecanoate (n-C16:0)  (cytosol)
   Genes: EC4191_RS0119720
   MetaNetX MNXR94200

167. Lysophospholipase L1 (2-acylglycerophosphoglycerol, n-C16:1), EC 3.1.1.5
   1-Acyl-sn-glycero-3-phosphoglycerol (n-C16:1) + H2O -> Glycerophosphoglycerol + H+ + Hexadecenoate (n-C16:1)  (cytosol)
   Genes: EC4191_RS0119720
   MetaNetX MNXR94201

168. Lysophospholipase L1 (2-acylglycerophosphoglycerol, n-C18:0), EC 3.1.1.5
   1-Acyl-sn-glycero-3-phosphoglycerol (n-C18:0) + H2O -> Glycerophosphoglycerol + H+ + octadecanoate (n-C18:0)  (cytosol)
   Genes: EC4191_RS0119720
   MetaNetX MNXR94202

169. Lysophospholipase L1 (2-acylglycerophosphoglycerol, n-C18:1), EC 3.1.1.5
   1-Acyl-sn-glycero-3-phosphoglycerol (n-C18:1) + H2O -> Glycerophosphoglycerol + H+ + octadecenoate (n-C18:1)  (cytosol)
   Genes: EC4191_RS0119720
   MetaNetX MNXR69346

170. Lysophospholipase L2 (2-acylglycerophosphotidate, n-C12:0), EC 3.1.1.5
   2-dodecanoyl-sn-glycerol 3-phosphate + H2O -> laurate + Glycerol 3-phosphate + 2 H+  (cytosol)
   Genes: EC4191_RS0119720
   MetaNetX MNXR69347

171. Lysophospholipase L2 (2-acylglycerophosphotidate, n-C14:0), EC 3.1.1.5
   2-tetradecanoyl-sn-glycerol 3-phosphate + H2O -> Glycerol 3-phosphate + 2 H+ + tetradecanoate (n-C14:0)  (cytosol)
   Genes: EC4191_RS0119720
   MetaNetX MNXR69348

172. Lysophospholipase L2 (2-acylglycerophosphotidate, n-C14:1), EC 3.1.1.5
   2-tetradec-7-enoyl-sn-glycerol 3-phosphate + H2O -> Glycerol 3-phosphate + 2 H+ + tetradecenoate (n-C14:1)  (cytosol)
   Genes: EC4191_RS0119720
   MetaNetX MNXR69349

173. Lysophospholipase L2 (2-acylglycerophosphotidate, n-C16:0), EC 3.1.1.5
   2-hexadecanoyl-sn-glycerol 3-phosphate + H2O -> Glycerol 3-phosphate + 2 H+ + Hexadecanoate (n-C16:0)  (cytosol)
   Genes: EC4191_RS0119720
   MetaNetX MNXR83224

174. Lysophospholipase L2 (2-acylglycerophosphotidate, n-C16:1), EC 3.1.1.5
   2-hexadec-9-enoyl-sn-glycerol 3-phosphate + H2O -> Glycerol 3-phosphate + 2 H+ + Hexadecenoate (n-C16:1)  (cytosol)
   Genes: EC4191_RS0119720
   MetaNetX MNXR80385

175. Lysophospholipase L2 (2-acylglycerophosphotidate, n-C18:0), EC 3.1.1.5
   2-octadecanoyl-sn-glycerol 3-phosphate + H2O -> Glycerol 3-phosphate + 2 H+ + octadecanoate (n-C18:0)  (cytosol)
   Genes: EC4191_RS0119720
   MetaNetX MNXR83225

176. Lysophospholipase L2 (2-acylglycerophosphotidate, n-C18:1), EC 3.1.1.5
   2-octadec-11-enoyl-sn-glycerol 3-phosphate + H2O -> Glycerol 3-phosphate + 2 H+ + octadecenoate (n-C18:1)  (cytosol)
   Genes: EC4191_RS0119720
   MetaNetX MNXR69352

177. Lysophospholipase L2 (2-acylglycerophosphoethanolamine, n-C12:0), EC 3.1.1.5
   2-Acyl-sn-glycero-3-phosphoethanolamine (n-C12:0) + H2O -> laurate + sn-Glycero-3-phosphoethanolamine + H+  (cytosol)
   Genes: EC4191_RS0119720
   MetaNetX MNXR94217

178. Lysophospholipase L2 (2-acylglycerophosphoethanolamine, n-C14:0), EC 3.1.1.5
   2-Acyl-sn-glycero-3-phosphoethanolamine (n-C14:0) + H2O -> sn-Glycero-3-phosphoethanolamine + H+ + tetradecanoate (n-C14:0)  (cytosol)
   Genes: EC4191_RS0119720
   MetaNetX MNXR3312

179. Lysophospholipase L2 (2-acylglycerophosphoethanolamine, n-C14:1), EC 3.1.1.5
   2-Acyl-sn-glycero-3-phosphoethanolamine (n-C14:1) + H2O -> sn-Glycero-3-phosphoethanolamine + H+ + tetradecenoate (n-C14:1)  (cytosol)
   Genes: EC4191_RS0119720
   MetaNetX MNXR94218

180. Lysophospholipase L2 (2-acylglycerophosphoethanolamine, n-C16:0), EC 3.1.1.5
   2-Acyl-sn-glycero-3-phosphoethanolamine (n-C16:0) + H2O -> sn-Glycero-3-phosphoethanolamine + H+ + Hexadecanoate (n-C16:0)  (cytosol)
   Genes: EC4191_RS0119720
   MetaNetX MNXR69370

181. Lysophospholipase L2 (2-acylglycerophosphoethanolamine, n-C16:1), EC 3.1.1.5
   2-Acyl-sn-glycero-3-phosphoethanolamine (n-C16:1) + H2O -> sn-Glycero-3-phosphoethanolamine + H+ + Hexadecenoate (n-C16:1)  (cytosol)
   Genes: EC4191_RS0119720
   MetaNetX MNXR94219

182. Lysophospholipase L2 (2-acylglycerophosphoethanolamine, n-C18:0), EC 3.1.1.5
   2-Acyl-sn-glycero-3-phosphoethanolamine (n-C18:0) + H2O -> sn-Glycero-3-phosphoethanolamine + H+ + octadecanoate (n-C18:0)  (cytosol)
   Genes: EC4191_RS0119720
   MetaNetX MNXR69371

183. Lysophospholipase L2 (2-acylglycerophosphoethanolamine, n-C18:1), EC 3.1.1.5
   2-Acyl-sn-glycero-3-phosphoethanolamine (n-C18:1) + H2O -> sn-Glycero-3-phosphoethanolamine + H+ + octadecenoate (n-C18:1)  (cytosol)
   Genes: EC4191_RS0119720
   MetaNetX MNXR94220

184. Lysophospholipase L2 (2-acylglycerophosphoglycerol, n-C12:0), EC 3.1.1.5
   2-Acyl-sn-glycero-3-phosphoglycerol (n-C12:0) + H2O -> laurate + Glycerophosphoglycerol + H+  (cytosol)
   Genes: EC4191_RS0119720
   MetaNetX MNXR94221

185. Lysophospholipase L2 (2-acylglycerophosphoglycerol, n-C14:0), EC 3.1.1.5
   2-Acyl-sn-glycero-3-phosphoglycerol (n-C14:0) + H2O -> Glycerophosphoglycerol + H+ + tetradecanoate (n-C14:0)  (cytosol)
   Genes: EC4191_RS0119720
   MetaNetX MNXR94222

186. Lysophospholipase L2 (2-acylglycerophosphoglycerol, n-C14:1), EC 3.1.1.5
   2-Acyl-sn-glycero-3-phosphoglycerol (n-C14:1) + H2O -> Glycerophosphoglycerol + H+ + tetradecenoate (n-C14:1)  (cytosol)
   Genes: EC4191_RS0119720
   MetaNetX MNXR94223

187. Lysophospholipase L2 (2-acylglycerophosphoglycerol, n-C16:0), EC 3.1.1.5
   2-Acyl-sn-glycero-3-phosphoglycerol (n-C16:0) + H2O -> Glycerophosphoglycerol + H+ + Hexadecanoate (n-C16:0)  (cytosol)
   Genes: EC4191_RS0119720
   MetaNetX MNXR94224

188. Lysophospholipase L2 (2-acylglycerophosphoglycerol, n-C16:1), EC 3.1.1.5
   2-Acyl-sn-glycero-3-phosphoglycerol (n-C16:1) + H2O -> Glycerophosphoglycerol + H+ + Hexadecenoate (n-C16:1)  (cytosol)
   Genes: EC4191_RS0119720
   MetaNetX MNXR94225

189. Lysophospholipase L2 (2-acylglycerophosphoglycerol, n-C18:0), EC 3.1.1.5
   2-Acyl-sn-glycero-3-phosphoglycerol (n-C18:0) + H2O -> Glycerophosphoglycerol + H+ + octadecanoate (n-C18:0)  (cytosol)
   Genes: EC4191_RS0119720
   MetaNetX MNXR94226

190. Lysophospholipase L2 (2-acylglycerophosphoglycerol, n-C18:1), EC 3.1.1.5
   2-Acyl-sn-glycero-3-phosphoglycerol (n-C18:1) + H2O -> Glycerophosphoglycerol + H+ + octadecenoate (n-C18:1)  (cytosol)
   Genes: EC4191_RS0119720
   MetaNetX MNXR94227

Subsystem: Glycerophospholipid metabolism